Cardiolipin Biosynthesis CL(13:0/i-13:0/a-15:0/a-17:0) (SMP0197172)

Organism: Homo sapiens
Category: Metabolite Pathway / Metabolic

Reactions among these elements
1. Dihydroxyacetone phosphate + NADH => Glycerol 3-phosphate + NAD; catalysed by Glycerol-3-phosphate dehydrogenase [NAD(+)], cytoplasmic (GPD1)

Proteins
Glycerol-3-phosphate dehydrogenase [NAD(+)], cytoplasmic (GPD1, P21695); 1-Acyl-sn-glycerol-3-phosphate acyltransferase epsilon (AGPAT5, Q9NUQ2); Phosphatidate cytidylyltransferase 2 (CDS2, O95674); CDP-diacylglycerol--glycerol-3-phosphate 3-phosphatidyltransferase, mitochondrial (PGS1, Q32NB8); Phosphatidylglycerophosphatase and protein-tyrosine phosphatase 1 (PTPMT1, Q8WUK0); Cardiolipin synthase (CRLS1, Q9UJA2); Glycerol-3-phosphate acyltransferase

Genes in the diagram
GPAM

Metabolites
CDP-DG(a-15:0/a-17:0); Coenzyme A; Cytidine monophosphate; Cytidine triphosphate; Dihydroxyacetone phosphate; Glycerol 3-phosphate; Hydrogen Ion; Isotridecanoyl-CoA; NAD; NADH; PG(16:0/16:0); Phosphate; Pyrophosphate; Tridecanoyl-CoA; Water

Summary
Cardiolipin (CL) is an important component of the inner mitochondrial membrane where it constitutes about 20% of the total lipid composition. It is essential for the optimal function of numerous enzymes that are involved in mitochondrial energy metabolism (Wikipedia). Cardiolipin biosynthesis occurs mainly in the mitochondria, but there also exists an alternative synthesis route for CDP-diacylglycerol that takes place in the endoplasmic reticulum. This second route may supplement this pathway. All membrane-localized enzymes are coloured dark green in the image. First, dihydroxyacetone phosphate (or glycerone phosphate) from glycolysis is used by the cytosolic enzyme glycerol-3-phosphate dehydrogenase [NAD(+)] to synthesize sn-glycerol 3-phosphate. Second, the mitochondrial outer membrane enzyme glycerol-3-phosphate acyltransferase esterifies an acyl-group to the sn-1 position of sn-glycerol 3-phosphate to form 1-acyl-sn-glycerol 3-phosphate (lysophosphatidic acid or LPA). Third, the enzyme 1-acyl-sn-glycerol-3-phosphate acyltransferase converts LPA into phosphatidic acid (PA or 1,2-diacyl-sn-glycerol 3-phosphate) by esterifying an acyl-group to the sn-2 position of the glycerol backbone. PA is then transferred to the inner mitochondrial membrane to continue cardiolipin synthesis. Fourth, magnesium-dependent phosphatidate cytidylyltransferase catalyzes the conversion of PA into CDP-diacylglycerol. Fifth, CDP-diacylglycerol--glycerol-3-phosphate 3-phosphatidyltransferase synthesizes phosphatidylglycerophosphate (PGP). Sixth, phosphatidylglycerophosphatase and protein-tyrosine phosphatase dephosphorylates PGP to form phosphatidylglycerol (PG). Last, cardiolipin synthase catalyzes the synthesis of cardiolipin by transferring a phosphatidyl group from a second CDP-diacylglycerol to PG. It requires a divalent metal cation cofactor.

References
PMID 16678169, PMID 21173190, PMID 22409430, PMID 18238778, PMID 16460752, PMID 24549054, PMID 7772607, PMID 14702039, PMID 17974005